# Cardiolipin Biosynthesis CL(i-14:0/16:0/i-22:0/i-22:0) (SMP0687662)

Organism: Rattus norvegicus
Category: Metabolite Pathway / Metabolic
Propagated by homology from SMP0235885

## Summary
Cardiolipin (CL) is an important component of the inner mitochondrial membrane where it constitutes about 20% of the total lipid composition. It is essential for the optimal function of numerous enzymes that are involved in mitochondrial energy metabolism (Wikipedia). Cardiolipin biosynthesis occurs mainly in the mitochondria, but there also exists an alternative synthesis route for CDP-diacylglycerol that takes place in the endoplasmic reticulum. This second route may supplement this pathway. All membrane-localized enzymes are coloured dark green in the image. First, dihydroxyacetone phosphate (or glycerone phosphate) from glycolysis is used by the cytosolic enzyme glycerol-3-phosphate dehydrogenase [NAD(+)] to synthesize sn-glycerol 3-phosphate. Second, the mitochondrial outer membrane enzyme glycerol-3-phosphate acyltransferase esterifies an acyl-group to the sn-1 position of sn-glycerol 3-phosphate to form 1-acyl-sn-glycerol 3-phosphate (lysophosphatidic acid or LPA). Third, the enzyme 1-acyl-sn-glycerol-3-phosphate acyltransferase converts LPA into phosphatidic acid (PA or 1,2-diacyl-sn-glycerol 3-phosphate) by esterifying an acyl-group to the sn-2 position of the glycerol backbone. PA is then transferred to the inner mitochondrial membrane to continue cardiolipin synthesis. Fourth, magnesium-dependent phosphatidate cytidylyltransferase catalyzes the conversion of PA into CDP-diacylglycerol. Fifth, CDP-diacylglycerol--glycerol-3-phosphate 3-phosphatidyltransferase synthesizes phosphatidylglycerophosphate (PGP). Sixth, phosphatidylglycerophosphatase and protein-tyrosine phosphatase dephosphorylates PGP to form phosphatidylglycerol (PG). Last, cardiolipin synthase catalyzes the synthesis of cardiolipin by transferring a phosphatidyl group from a second CDP-diacylglycerol to PG. It requires a divalent metal cation cofactor.

## References
PMID 15057822, PMID 22673903, PMID 15489334, PMID 15632090